Block_7_Print_Model (tkn-tub/bioelectrodynamics): Transport, extracellular (part 1 of 6)
Organism: Homo sapiens
1078 reactions and 91 genes.
The model file names no subsystems; reactions are grouped by the subsystem or pathway that their identifiers have in BiGG, VMH, KEGG or MetaCyc, so a group may be only a fragment of its pathway.

1. Assumed Passive Diffusion into Extracellular Space
   (R)-Propane-1,2-Diol [cytoplasm] => (R)-Propane-1,2-Diol [extracellular]

2. Transport of 13-Cis-Retinoate
   13-Cis-Retinoate [cytoplasm] => 13-Cis-Retinoate [extracellular]

3. 1A25HVITD2t
   1-Alpha,25-Dihydroxyvitamin D2 [cytoplasm] => 1-Alpha,25-Dihydroxyvitamin D2 [extracellular]

4. Transport of 21-Hydroxypregnenolone, Active Transport, EC 3.1.1.4
   21-Hydroxypregnenolone [cytoplasm] + ATP [cytoplasm] + H2O [cytoplasm] => 21-Hydroxypregnenolone [extracellular] + ADP [cytoplasm] + H+ [cytoplasm] + Orthophosphate [cytoplasm]

5. Transport of 21-Hydroxypregnenolone, Diffusion
   21-Hydroxypregnenolone [cytoplasm] => 21-Hydroxypregnenolone [extracellular]

6. 24, 25-Dihydroxyvitamin D3 Transport from Cytoplasm
   (24R)-24,25-Dihydroxycalciol [cytoplasm] => (24R)-24,25-Dihydroxycalciol [extracellular]

7. 25-Hydroxyvitamin D3 Transport from Cytoplasm
   Calcidiol [cytoplasm] => Calcidiol [extracellular]

8. Transport of 2-Hydroxy-3-Methyl-Valerate
   2-Hydroxy-3-Methyl-Valerate [cytoplasm] => 2-Hydroxy-3-Methyl-Valerate [extracellular]

9. Transport of 2-Hydroxy-Isovalerate
   2-Hydroxy-Isovalerate [cytoplasm] => 2-Hydroxy-Isovalerate [extracellular]

10. Transport of 2-Methyl-3-Hydroxy-Butyrate, Extracellular
   2-Methyl-3-Hydroxy-Butyrate [cytoplasm] => 2-Methyl-3-Hydroxy-Butyrate [extracellular]

11. Transport of 2-Methyl-3-Hydroxy-Valerate
   2-Methyl-3-Hydroxy-Valerate [cytoplasm] => 2-Methyl-3-Hydroxy-Valerate [extracellular]

12. 2-Methylcitrate Transport via Diffusion
   2-Methylcitrate [cytoplasm] => 2-Methylcitrate [extracellular]

13. Transport by Monocarboxylate Transporter-2 into Extracellular Space
   2-Oxobutanoate [extracellular] + H+ [extracellular] => 2-Oxobutanoate [cytoplasm] + H+ [cytoplasm]
   Genes: SLC16A7

14. Transport of 2-Phospho-D-Glycerate
   2-Phospho-D-Glycerate [extracellular] => 2-Phospho-D-Glycerate [cytoplasm]

15. Transport of 3- (4-Hydroxyphenyl)Lactate
   3-(4-Hydroxyphenyl)Lactate [cytoplasm] + H+ [cytoplasm] => 3-(4-Hydroxyphenyl)Lactate [extracellular] + H+ [extracellular]

16. Transport of 3- (4-Hydroxyphenyl)Pyruvate
   3-(4-Hydroxyphenyl)Pyruvate [extracellular] => 3-(4-Hydroxyphenyl)Pyruvate [cytoplasm]

17. 3-Amino-Isobutyrate Transport, Sodium Symport
   (S)-3-Aminoisobutyric Acid [extracellular] + 2 Sodium [extracellular] => (S)-3-Aminoisobutyric Acid [cytoplasm] + 2 Sodium [cytoplasm]

18. 3-Amino-Isobutyrate Transport, Proton Symport
   (S)-3-Aminoisobutyric Acid [extracellular] + H+ [extracellular] => (S)-3-Aminoisobutyric Acid [cytoplasm] + H+ [cytoplasm]

19. Transport of 3-Hydroxy-3-Methyl-Glutarate
   3-Hydroxy-3-Methyl-Glutarate [cytoplasm] => 3-Hydroxy-3-Methyl-Glutarate [extracellular]

20. Transport of 3-Hydroxy-Adipate, Extracellular
   3-Hydroxy-Adipate [cytoplasm] => 3-Hydroxy-Adipate [extracellular]

21. Transport of 3-Hydroxy-Isovalerate, Extracellular
   3-Hydroxyisovaleric Acid [cytoplasm] => 3-Hydroxyisovaleric Acid [extracellular]

22. Transport of 3-Hydroxy-2-Methylpropanoate, Diffusion
   3-Hydroxy-2-Methylpropanoate [cytoplasm] => 3-Hydroxy-2-Methylpropanoate [extracellular]

23. Transport of 3- (3-Hydroxy-Phenyl)Propionate Hydroxy Derivative Glucuronide into Urine
   3-(3-Hydroxy-Phenyl)Propionate Hydroxy Derivative Glucuronide [cytoplasm] => 3-(3-Hydroxy-Phenyl)Propionate Hydroxy Derivative Glucuronide [extracellular]

24. Transpot of 3-Hydroxypropionate
   3-Hydroxypropionate [cytoplasm] => 3-Hydroxypropionate [extracellular]

25. Transport of 3-Methyl-Glutaconate, Extracellular
   3-Methyl-Glutaconate [cytoplasm] => 3-Methyl-Glutaconate [extracellular]

26. Transport of 3-Methyl-Glutarate
   3-Methyl-Glutarate [cytoplasm] => 3-Methyl-Glutarate [extracellular]

27. Transport of 3-Methyl-2-Oxobutanoate
   3-Methyl-2-Oxobutanoate [extracellular] => 3-Methyl-2-Oxobutanoate [cytoplasm]

28. 3-Methoxytyramine Secretion via Secretory Vesicle (ATP Driven)
   3 3-Methoxytyramine [cytoplasm] + 2 ATP [cytoplasm] + 2 H2O [cytoplasm] => 3 3-Methoxytyramine [extracellular] + 2 ADP [cytoplasm] + 2 H+ [cytoplasm] + 2 Orthophosphate [cytoplasm]

29. Transport of 3-Methoxytyramine, Diffusion
   3-Methoxytyramine [cytoplasm] => 3-Methoxytyramine [extracellular]

30. Secretion of 3-Methyl-Thio-Propionate
   3-Methyl-Thio-Propionate [cytoplasm] => 3-Methyl-Thio-Propionate [extracellular]

31. Transport of 3-Hydroxy-Glutarate, Extracellular
   3-Hydroxy-Glutarate [cytoplasm] => 3-Hydroxy-Glutarate [extracellular]

32. Transport of 3-Hydroxy-Sebacic Acid, Extracellular
   3-Hydroxy-Sebacic Acid [cytoplasm] => 3-Hydroxy-Sebacic Acid [extracellular]

33. Transport of 3-Hydoxy-Suberic Acid, Extracellular
   3-Hydoxy-Suberic Acid [cytoplasm] => 3-Hydoxy-Suberic Acid [extracellular]

34. Transport of 3-Phospho-D-Glycerate
   3-Phospho-D-Glycerate [extracellular] => 3-Phospho-D-Glycerate [cytoplasm]

35. Transport of 4-S-Glutathionyl-5, 6-Dihydroxyindoline
   4-S-Glutathionyl-5,6-Dihydroxyindoline [cytoplasm] + ATP [cytoplasm] + H2O [cytoplasm] => 4-S-Glutathionyl-5,6-Dihydroxyindoline [extracellular] + ADP [cytoplasm] + H+ [cytoplasm] + Orthophosphate [cytoplasm]

36. Transport of 4-Hydroxybenzoate, Extracellular Space
   4-Hydroxybenzoate [cytoplasm] => 4-Hydroxybenzoate [extracellular]

37. Transport of Trans-4-Hydroxy-L-Proline
   Trans-4-Hydroxy-L-Proline [extracellular] => Trans-4-Hydroxy-L-Proline [mitochondrion]

38. Transport of 4-Methyl-2-Oxopentanoate
   4-Methyl-2-Oxopentanoate [extracellular] => 4-Methyl-2-Oxopentanoate [cytoplasm]

39. Transport of Xenobiotic
   4-Nitrophenyl Sulfate [extracellular] => 4-Nitrophenyl Sulfate [cytoplasm]

40. Transport of Xenobiotic
   4-Nitrophenolate [extracellular] => 4-Nitrophenolate [cytoplasm]

41. Transport of 4-Hydroxy-Butyrate, Extracellular
   4-Hydroxy-Butyrate [cytoplasm] => 4-Hydroxy-Butyrate [extracellular]

42. Transport of 4- (Trimethylammonio)Butanoate, Sodium Symport
   4-(Trimethylammonio)Butanoate [cytoplasm] + Sodium [cytoplasm] => 4-(Trimethylammonio)Butanoate [extracellular] + Sodium [extracellular]

43. Transport of 4- (Trimethylammonio)Butanoate, Proton Symport
   4-(Trimethylammonio)Butanoate [cytoplasm] + H+ [cytoplasm] => 4-(Trimethylammonio)Butanoate [extracellular] + H+ [extracellular]

44. Transport of 5, 6-Dihydrothymine, Sodium Symport
   5,6-Dihydrothymine [cytoplasm] + Sodium [cytoplasm] => 5,6-Dihydrothymine [extracellular] + Sodium [extracellular]

45. Transport of 5, 6-Dihydrothymine, Diffusion
   5,6-Dihydrothymine [cytoplasm] => 5,6-Dihydrothymine [extracellular]

46. Transport of 5, 6-Dihydrouracil, Sodium Symport
   5,6-Dihydrouracil [cytoplasm] + Sodium [cytoplasm] => 5,6-Dihydrouracil [extracellular] + Sodium [extracellular]

47. Transport of 5, 6-Dihydrouracil, Diffusion
   5,6-Dihydrouracil [cytoplasm] => 5,6-Dihydrouracil [extracellular]

48. Sulfonated Testosterone Transport
   5Alpha-Dihydrotestosterone Sulfate [cytoplasm] => 5Alpha-Dihydrotestosterone Sulfate [extracellular]

49. 5 Alpha Dihydrotesterone Transport
   17Beta-Hydroxy-5Alpha-Androstan-3-One [extracellular] => 17Beta-Hydroxy-5Alpha-Androstan-3-One [cytoplasm]

50. Transport of 5-S-Cysteinyldopamine
   5-S-Cysteinyldopamine [cytoplasm] => 5-S-Cysteinyldopamine [extracellular]

51. Transport of 5(S)-HPETE, Active Transport, EC 3.1.1.4
   5(S)-Hydroperoxyeicosatetraenoic Acid [cytoplasm] + ATP [cytoplasm] + H2O [cytoplasm] => 5(S)-Hydroperoxyeicosatetraenoic Acid [extracellular] + ADP [cytoplasm] + H+ [cytoplasm] + Orthophosphate [cytoplasm]

52. Transport of 5(S)-HPETE, Diffusion
   5(S)-Hydroperoxyeicosatetraenoic Acid [cytoplasm] => 5(S)-Hydroperoxyeicosatetraenoic Acid [extracellular]

53. Transport of 5-S-Methyl-5-Thioadenosine
   5-Methylthioadenosine [extracellular] => 5-Methylthioadenosine [cytoplasm]

54. Transport of 5-Hydroxy-Hexanoate, Extracellular
   5-Hydroxyhexanoic Acid [cytoplasm] => 5-Hydroxyhexanoic Acid [extracellular]

55. Transport of 5-Oxoprolinate
   5-Oxoprolinate [extracellular] + 2 Sodium [extracellular] => 5-Oxoprolinate [cytoplasm] + 2 Sodium [cytoplasm]

56. 6-Hydroxymelatonin Diffusion, Cytosol
   6-Hydroxymelatonin [cytoplasm] => 6-Hydroxymelatonin [extracellular]

57. Transport of Cholesta-5, 7-Dien-3Beta-Ol, Active Transport, EC 3.1.1.4
   Cholesta-5,7-Dien-3Beta-Ol [cytoplasm] + ATP [cytoplasm] + H2O [cytoplasm] => Cholesta-5,7-Dien-3Beta-Ol [extracellular] + ADP [cytoplasm] + H+ [cytoplasm] + Orthophosphate [cytoplasm]

58. Transport of Cholesta-5, 7-Dien-3Beta-Ol, Diffusion
   Cholesta-5,7-Dien-3Beta-Ol [cytoplasm] => Cholesta-5,7-Dien-3Beta-Ol [extracellular]

59. Transport of 7-Hydroxy-Octanoate, Extracellular
   7-Hydroxy-Octanoate [cytoplasm] => 7-Hydroxy-Octanoate [extracellular]

60. D-Arabitol Transport via Diffusion
   D-Arabitol [extracellular] => D-Arabitol [cytoplasm]

61. Acetaldehyde Reversible Transport
   Acetaldehyde [extracellular] => Acetaldehyde [cytoplasm]

62. Acetone Transport via Proton Symport
   Acetone [extracellular] + H+ [extracellular] => Acetone [cytoplasm] + H+ [cytoplasm]
   Genes: SLC16A1 or SLC16A3 or SLC16A7

63. N-Acetylgalactosamine Export
   N-Acetyl-D-Galactosamine [cytoplasm] => N-Acetyl-D-Galactosamine [extracellular]

64. Extracellular Transport of Acetyl-Glycine
   Acetyl-Glycine [cytoplasm] => Acetyl-Glycine [extracellular]

65. Transport of Acetyl Homoserine, Extracellular
   Acetylhomoserine [cytoplasm] => Acetylhomoserine [extracellular]

66. Transport of Acetyl Isoleucine, Extracellular
   Acetyl Isoleucine (Chemspider Id: 9964364) [cytoplasm] => Acetyl Isoleucine (Chemspider Id: 9964364) [extracellular]

67. Transport of Acetyl Leucine, Extracellular
   N-Acetylleucine [cytoplasm] => N-Acetylleucine [extracellular]

68. Transport of Acetyl-Lysine, Extracellular
   Acetyl-L-Lysine [cytoplasm] => Acetyl-L-Lysine [extracellular]

69. Transport of Acetyl Carnitine
   O-Acetylcarnitine [extracellular] => O-Acetylcarnitine [cytoplasm]

70. Extracellular Transport of Acetyl-Threonine
   Acetyl-Threonine [cytoplasm] => Acetyl-Threonine [extracellular]

71. Secretion of N-Acetyl-Tyrosine
   N-Acetyl-Tyrosine [cytoplasm] => N-Acetyl-Tyrosine [extracellular]

72. Transport of Adipic Acid, Diffusion
   Adipic Acid [cytoplasm] => Adipic Acid [extracellular]

73. Secretion of 2-Hydroxyadipic Acid
   2-Hydroxyadipic Acid [cytoplasm] => 2-Hydroxyadipic Acid [extracellular]

74. ADPribose Transport
   Adenosine-5'-Diphosphate-Ribose [extracellular] => Adenosine-5'-Diphosphate-Ribose [cytoplasm]
   Genes: CD38

75. Adrenaline (Epinephrine) Transport, Uniport
   Adrenaline [extracellular] => Adrenaline [cytoplasm]

76. Transport of 3Alpha-Hydroxy-5Beta-Androstan-17-One, Extracellular
   3Alpha-Hydroxy-5Beta-Androstan-17-One [cytoplasm] + ATP [cytoplasm] + H2O [cytoplasm] => ADP [cytoplasm] + 3Alpha-Hydroxy-5Beta-Androstan-17-One [extracellular] + H+ [cytoplasm] + Orthophosphate [cytoplasm]
   Genes: ABCB1

77. Transport of S-Adenosyl-L-Homocysteine
   S-Adenosyl-L-Homocysteine [extracellular] => S-Adenosyl-L-Homocysteine [cytoplasm]

78. Transport of 5-Amino-1- (5-Phospho-D-Ribosyl)Imidazole-4-Carboxamide
   5-Amino-1-(5-Phospho-D-Ribosyl)Imidazole-4-Carboxamide [extracellular] => 5-Amino-1-(5-Phospho-D-Ribosyl)Imidazole-4-Carboxamide [cytoplasm]

79. 1-Alkyl 2-Acylglycerol 3-Phosphocholine Transport, EC 3.6.3.44, 3.6.3.1
   1-Alkyl 2-Lysoglycerol 3-Phosphocholine [cytoplasm] + ATP [cytoplasm] + H2O [cytoplasm] => ADP [cytoplasm] + 1-Alkyl 2-Lysoglycerol 3-Phosphocholine [extracellular] + H+ [cytoplasm] + Orthophosphate [cytoplasm]
   Genes: ABCB4 or ABCA1 or ATP8B1 or ATP8B2 or ATP10A

80. Assumed Passive Diffusion into Extracellular Space
   S-Adenosylmethioninamine [cytoplasm] => S-Adenosylmethioninamine [extracellular]

81. Transport of S-Adenosyl-L-Methionine, Paracellular Transport
   S-Adenosyl-L-Methionine [cytoplasm] => S-Adenosyl-L-Methionine [extracellular]

82. Androsterone Transport
   Androsterone [extracellular] => Androsterone [cytoplasm]

83. Transport of Anthranilate
   Anthranilate [extracellular] => Anthranilate [cytoplasm]

84. Hydroxyprogesterone Transport, Active
   (20S)-20-Hydroxypregn-4-En-3-One [extracellular] + ATP [cytoplasm] + H2O [cytoplasm] + Sodium [extracellular] => ADP [cytoplasm] + (20S)-20-Hydroxypregn-4-En-3-One [cytoplasm] + H+ [cytoplasm] + Sodium [cytoplasm] + Orthophosphate [cytoplasm]

85. L-Arabinoase Extracellular Transport
   L-Arabinose [extracellular] => L-Arabinose [cytoplasm]

86. Transport of L-Arginosuccinic Acid
   L-Arginosuccinic Acid [cytoplasm] => L-Arginosuccinic Acid [extracellular]

87. L-Ascorbate Transport via Facilitated Diffusion
   L-Ascorbate [extracellular] => L-Ascorbate [cytoplasm]

88. Diffusion of Aspartate into Blood
   L-Aspartate [cytoplasm] => L-Aspartate [extracellular]

89. Transport of 3-Ureidopropionate
   N-Carbamoyl-Beta-Alaninate [extracellular] + H+ [extracellular] => N-Carbamoyl-Beta-Alaninate [cytoplasm] + H+ [cytoplasm]

90. Transport of 3-Ureidopropionate
   N-Carbamoyl-Beta-Alaninate [extracellular] + Chloride [extracellular] + 2 Sodium [extracellular] => N-Carbamoyl-Beta-Alaninate [cytoplasm] + Chloride [cytoplasm] + 2 Sodium [cytoplasm]

91. Transport of Hippurate (Benzoylglycine), Extracellular
   N-Benzoylglycinate [cytoplasm] => N-Benzoylglycinate [extracellular]

92. Bilirubin Monoglucuronide Transport Mdr
   ATP [cytoplasm] + Mono(Glucosyluronic Acid)Bilirubin [cytoplasm] + H2O [cytoplasm] => ADP [cytoplasm] + Mono(Glucosyluronic Acid)Bilirubin [extracellular] + H+ [cytoplasm] + Orthophosphate [cytoplasm]
   Genes: ABCC1

93. Transport of Biliverdin
   Biliverdin [cytoplasm] + Sodium [cytoplasm] => Biliverdin [extracellular] + Sodium [extracellular]

94. Biotin Reversible Transport via Proton Symport
   Biotin [extracellular] + H+ [extracellular] => Biotin [cytoplasm] + H+ [cytoplasm]
   Genes: SLC16A1

95. Benzoate Transport (Diffusion)
   Benzoate [extracellular] => Benzoate [cytoplasm]

96. (S)-2-Aminobutanoate
   (S)-2-Aminobutanoate [cytoplasm] => (S)-2-Aminobutanoate [extracellular]

97. Transport of 5Alpha-Pregnane-3, 20-Dione, Extracellular
   5Alpha-Pregnane-3,20-Dione [cytoplasm] + ATP [cytoplasm] + H2O [cytoplasm] => 5Alpha-Pregnane-3,20-Dione [extracellular] + ADP [cytoplasm] + H+ [cytoplasm] + Orthophosphate [cytoplasm]
   Genes: ABCB1

98. Transport of 13(S)-HPODE, Active
   13-L-Hydroperoxylinoleic Acid [cytoplasm] + ATP [cytoplasm] + H2O [cytoplasm] => 13-L-Hydroperoxylinoleic Acid [extracellular] + ADP [cytoplasm] + H+ [cytoplasm] + Orthophosphate [cytoplasm]

99. Transport of 13(S)-HPODE, Diffusion
   13-L-Hydroperoxylinoleic Acid [cytoplasm] => 13-L-Hydroperoxylinoleic Acid [extracellular]

100. Transport of 5(S)-HETE, Active Transport
   5-Hydroxyeicosatetraenoate [cytoplasm] + ATP [cytoplasm] + H2O [cytoplasm] => 5-Hydroxyeicosatetraenoate [extracellular] + ADP [cytoplasm] + H+ [cytoplasm] + Orthophosphate [cytoplasm]

101. Transport of 5(S)-HETE, Diffusion
   5-Hydroxyeicosatetraenoate [cytoplasm] => 5-Hydroxyeicosatetraenoate [extracellular]

102. Transport of 2-Hydroxyestrone, Extracellular
   2-Hydroxyestrone [cytoplasm] + ATP [cytoplasm] + H2O [cytoplasm] => 2-Hydroxyestrone [extracellular] + ADP [cytoplasm] + H+ [cytoplasm] + Orthophosphate [cytoplasm]

103. Transport of 2-Methoxyestrone, Extracellular
   2-Methoxyestrone [cytoplasm] + ATP [cytoplasm] + H2O [cytoplasm] => 2-Methoxyestrone [extracellular] + ADP [cytoplasm] + H+ [cytoplasm] + Orthophosphate [cytoplasm]
   Genes: ABCB1

104. Transport of 16Alpha-Hydroxyestrone
   16Alpha-Hydroxyestrone [cytoplasm] => 16Alpha-Hydroxyestrone [extracellular]

105. Transport of 2-Hydroxyestradiol-17Beta, Extracellular
   2-Hydroxyestradiol [cytoplasm] + ATP [cytoplasm] + H2O [cytoplasm] => 2-Hydroxyestradiol [extracellular] + ADP [cytoplasm] + H+ [cytoplasm] + Orthophosphate [cytoplasm]
   Genes: ABCB1

106. Transport of 2-Methoxyestradiol-17Beta, Extracellular
   2-Methoxyestradiol-17Beta [cytoplasm] + ATP [cytoplasm] + H2O [cytoplasm] => 2-Methoxyestradiol-17Beta [extracellular] + ADP [cytoplasm] + H+ [cytoplasm] + Orthophosphate [cytoplasm]
   Genes: ABCB1

107. Assumed Passive Diffusion into Extracellular Space
   Uroporphyrin I [cytoplasm] => Uroporphyrin I [extracellular]

108. Passive Diffusion into Extracellular Space
   Coproporphyrin I [cytoplasm] => Coproporphyrin I [extracellular]

109. Passive Diffusion into Extracellular Space
   Coproporphyrin Iii [cytoplasm] => Coproporphyrin Iii [extracellular]

110. Transport of Prostaglandin J2, Diffusion
   Prostaglandin J2 [cytoplasm] => Prostaglandin J2 [extracellular]

111. Transport of Lipoxin A4, Proton Symport
   Lipoxin A4 [cytoplasm] + H+ [cytoplasm] => Lipoxin A4 [extracellular] + H+ [extracellular]

112. Transport of Lipoxin B4, Proton Symport
   Lipoxin B4 [cytoplasm] + H+ [cytoplasm] => Lipoxin B4 [extracellular] + H+ [extracellular]

113. Assumed Passive Diffusion into Extracellular Space
   Picolinic Acid [cytoplasm] => Picolinic Acid [extracellular]

114. Transport of Anandamide, Diffusion
   Anandamide [cytoplasm] => Anandamide [extracellular]

115. Assumed Passive Diffusion into Extracellular Space
   2-Arachidonoylglycerol [cytoplasm] => 2-Arachidonoylglycerol [extracellular]

116. Transport of 5, 6-EET, Active Transport
   5,6-Epoxy-8,11,14-eicosatrienoic Acid [cytoplasm] + ATP [cytoplasm] + H2O [cytoplasm] => 5,6-Epoxy-8,11,14-eicosatrienoic Acid [extracellular] + ADP [cytoplasm] + H+ [cytoplasm] + Orthophosphate [cytoplasm]

117. Transport of 5, 6-EET, Diffusion
   5,6-Epoxy-8,11,14-eicosatrienoic Acid [cytoplasm] => 5,6-Epoxy-8,11,14-eicosatrienoic Acid [extracellular]

118. Transport of 8, 9-EET, Diffusion
   8,9-Epoxyeicosatrienoic Acid [cytoplasm] => 8,9-Epoxyeicosatrienoic Acid [extracellular]

119. Transport of 8, 9-EET, Active Transport
   8,9-Epoxyeicosatrienoic Acid [cytoplasm] + ATP [cytoplasm] + H2O [cytoplasm] => 8,9-Epoxyeicosatrienoic Acid [extracellular] + ADP [cytoplasm] + H+ [cytoplasm] + Orthophosphate [cytoplasm]

120. Transport of 9 (10)-Epome, Active Transport
   9,10-Epoxyoctadecenoic acid (9(10)-EpOME) [cytoplasm] + ATP [cytoplasm] + H2O [cytoplasm] => 9,10-Epoxyoctadecenoic acid (9(10)-EpOME) [extracellular] + ADP [cytoplasm] + H+ [cytoplasm] + Orthophosphate [cytoplasm]

121. Transport of 9 (10)-Epome, Diffusion
   9,10-Epoxyoctadecenoic acid (9(10)-EpOME) [cytoplasm] => 9,10-Epoxyoctadecenoic acid (9(10)-EpOME) [extracellular]

122. Transport of 12 (13)-Epome, FATP
   (9Z)-12,13-Epoxyoctadecenoic acid (12(13)-EpOME) [cytoplasm] + ATP [cytoplasm] + H2O [cytoplasm] => (9Z)-12,13-Epoxyoctadecenoic acid (12(13)-EpOME) [extracellular] + ADP [cytoplasm] + H+ [cytoplasm] + Orthophosphate [cytoplasm]

123. Transport of 12 (13)-Epome, Diffusion
   (9Z)-12,13-Epoxyoctadecenoic acid (12(13)-EpOME) [cytoplasm] => (9Z)-12,13-Epoxyoctadecenoic acid (12(13)-EpOME) [extracellular]

124. Transport of 3-Ureidopropionate
   N-Carbamoyl-Beta-Alaninate [extracellular] => N-Carbamoyl-Beta-Alaninate [cytoplasm]

125. CAMP Transport (ATP-Dependent)
   ATP [cytoplasm] + 3,5-Cyclic Adenosine Monophosphate [cytoplasm] + H2O [cytoplasm] => ADP [cytoplasm] + 3,5-Cyclic Adenosine Monophosphate [extracellular] + H+ [cytoplasm] + Orthophosphate [cytoplasm]
   Genes: ABCC4 or ABCC5 or ABCC11

126. Transport of Carnosine
   Carnosine [extracellular] => Carnosine [cytoplasm]

127. Transport of N-Carbamoyl-L-Aspartate
   N-Carbamoyl-L-Aspartate [extracellular] => N-Carbamoyl-L-Aspartate [cytoplasm]

128. Assumed Passive Diffusion into Extracellular Space
   Malonic Dialdehyde [cytoplasm] => Malonic Dialdehyde [extracellular]

129. Transport of 6-Oxo-Prostaglandin F1Alpha, Intracellular
   6-Oxo-Prostaglandin F1Alpha [endoplasmic_reticulum] => 6-Oxo-Prostaglandin F1Alpha [cytoplasm]

130. Transport of 6-Oxo-Prostaglandin F1Alpha, Lactate Antiport
   6-Oxo-Prostaglandin F1Alpha [cytoplasm] + (S)-Lactate [extracellular] => 6-Oxo-Prostaglandin F1Alpha [extracellular] + (S)-Lactate [cytoplasm]

131. Major Facilitator (Mfs) Tcdb:2.A.1.13.1
   (S)-Lactate [cytoplasm] + Pyruvate [extracellular] => (S)-Lactate [extracellular] + Pyruvate [cytoplasm]
   Genes: SLC16A1

132. Transport of 15-Keto-Prostaglandin F2A, Lactate Antiport
   15-Keto-Prostaglandin F2A [cytoplasm] + (S)-Lactate [extracellular] => 15-Keto-Prostaglandin F2A [extracellular] + (S)-Lactate [cytoplasm]

133. Major Facilitator (Mfs) Tcdb:2.A.1.13.1
   2-Oxoglutarate [extracellular] + (S)-Lactate [cytoplasm] => 2-Oxoglutarate [cytoplasm] + (S)-Lactate [extracellular]
   Genes: SLC16A1

134. Major Facilitator (Mfs) Tcdb:2.A.1.13.1
   2-Oxoglutarate [cytoplasm] + Pyruvate [extracellular] => 2-Oxoglutarate [extracellular] + Pyruvate [cytoplasm]
   Genes: SLC16A1

135. Transport of 2-Oxoadipate by Alpha-Ketoglutarate Antiport
   2-Oxoadipate [cytoplasm] + 2-Oxoglutarate [extracellular] => 2-Oxoadipate [extracellular] + 2-Oxoglutarate [cytoplasm]

136. Major Facilitator (Mfs) Tcdb:2.A.1.13.1
   Acetate [cytoplasm] + 2-Oxoglutarate [extracellular] => Acetate [extracellular] + 2-Oxoglutarate [cytoplasm]
   Genes: SLC16A1

137. Acetate Reversible Transport via Proton Symport
   Acetate [extracellular] + H+ [extracellular] => Acetate [cytoplasm] + H+ [cytoplasm]

138. Major Facilitator (Mfs) Tcdb:2.A.1.13.1
   Acetate [cytoplasm] + Pyruvate [extracellular] => Acetate [extracellular] + Pyruvate [cytoplasm]
   Genes: SLC16A1

139. Active Transport
   Acetate [extracellular] + Sodium [extracellular] => Acetate [cytoplasm] + Sodium [cytoplasm]

140. Major Facilitator (Mfs) Tcdb:2.A.1.13.1
   Acetate [extracellular] + Acetoacetate [cytoplasm] => Acetate [cytoplasm] + Acetoacetate [extracellular]
   Genes: SLC16A1

141. Acetoacetate Transport via Proton Symport
   Acetoacetate [extracellular] + H+ [extracellular] => Acetoacetate [cytoplasm] + H+ [cytoplasm]
   Genes: SLC16A1 or SLC16A7

142. Major Facilitator (Mfs) Tcdb:2.A.1.13.1
   Acetoacetate [cytoplasm] + Pyruvate [extracellular] => Acetoacetate [extracellular] + Pyruvate [cytoplasm]
   Genes: SLC16A1

143. Major Facilitator (Mfs) Tcdb:2.A.1.13.1
   Acetoacetate [extracellular] + Butyrate [cytoplasm] => Acetoacetate [cytoplasm] + Butyrate [extracellular]
   Genes: SLC16A1

144. Major Facilitator (Mfs) Tcdb:2.A.1.13.1
   Acetoacetate [cytoplasm] + Formate [extracellular] => Acetoacetate [extracellular] + Formate [cytoplasm]
   Genes: SLC16A1

145. Major Facilitator (Mfs) Tcdb:2.A.1.13.1
   Acetoacetate [extracellular] + (R)-3-Hydroxybutyrate [cytoplasm] => Acetoacetate [cytoplasm] + (R)-3-Hydroxybutyrate [extracellular]
   Genes: SLC16A1

146. Major Facilitator (Mfs) Tcdb:2.A.1.13.1
   Acetoacetate [cytoplasm] + Propionate [extracellular] => Acetoacetate [extracellular] + Propionate [cytoplasm]
   Genes: SLC16A1

147. Major Facilitator (Mfs) Tcdb:2.A.1.13.1
   Propionate [cytoplasm] + Pyruvate [extracellular] => Propionate [extracellular] + Pyruvate [cytoplasm]
   Genes: SLC16A1

148. Major Facilitator (Mfs) Tcdb:2.A.1.13.1
   2-Hydroxybutyrate [cytoplasm] + Propionate [extracellular] => 2-Hydroxybutyrate [extracellular] + Propionate [cytoplasm]
   Genes: SLC16A1

149. 2-Hydroxybutyrate Symport with Proton
   2-Hydroxybutyrate [extracellular] + H+ [extracellular] => 2-Hydroxybutyrate [cytoplasm] + H+ [cytoplasm]
   Genes: SLC16A3 or SLC16A7 or SLC16A1

150. Major Facilitator (Mfs) Tcdb:2.A.1.13.1
   2-Hydroxybutyrate [cytoplasm] + Pyruvate [extracellular] => 2-Hydroxybutyrate [extracellular] + Pyruvate [cytoplasm]
   Genes: SLC16A1

151. Major Facilitator (Mfs) Tcdb:2.A.1.13.1
   2-Hydroxybutyrate [extracellular] + Acetoacetate [cytoplasm] => 2-Hydroxybutyrate [cytoplasm] + Acetoacetate [extracellular]
   Genes: SLC16A1

152. Major Facilitator (Mfs) Tcdb:2.A.1.13.1
   2-Hydroxybutyrate [cytoplasm] + Acetate [extracellular] => 2-Hydroxybutyrate [extracellular] + Acetate [cytoplasm]
   Genes: SLC16A1

153. Major Facilitator (Mfs) Tcdb:2.A.1.13.1
   2-Hydroxybutyrate [cytoplasm] + Formate [extracellular] => 2-Hydroxybutyrate [extracellular] + Formate [cytoplasm]
   Genes: SLC16A1

154. Major Facilitator (Mfs) Tcdb:2.A.1.13.1
   Formate [cytoplasm] + Pyruvate [extracellular] => Formate [extracellular] + Pyruvate [cytoplasm]
   Genes: SLC16A1

155. Major Facilitator (Mfs) Tcdb:2.A.1.13.1
   Formate [extracellular] + Propionate [cytoplasm] => Formate [cytoplasm] + Propionate [extracellular]
   Genes: SLC16A1

156. Major Facilitator (Mfs) Tcdb:2.A.1.13.1
   2-Oxoglutarate [extracellular] + Formate [cytoplasm] => 2-Oxoglutarate [cytoplasm] + Formate [extracellular]
   Genes: SLC16A1

157. Major Facilitator (Mfs) Tcdb:2.A.1.13.1
   Formate [extracellular] + (S)-Lactate [cytoplasm] => Formate [cytoplasm] + (S)-Lactate [extracellular]
   Genes: SLC16A1

158. Major Facilitator (Mfs) Tcdb:2.A.1.13.1
   Acetate [extracellular] + Formate [cytoplasm] => Acetate [cytoplasm] + Formate [extracellular]
   Genes: SLC16A1

159. Major Facilitator (Mfs) Tcdb:2.A.1.13.1
   Butyrate [cytoplasm] + Formate [extracellular] => Butyrate [extracellular] + Formate [cytoplasm]
   Genes: SLC16A1

160. Butyrate Transport via Proton Symport, Reversible
   Butyrate [extracellular] + H+ [extracellular] => Butyrate [cytoplasm] + H+ [cytoplasm]
   Genes: SLC16A1

161. Major Facilitator (Mfs) Tcdb:2.A.1.13.1
   Butyrate [cytoplasm] + Pyruvate [extracellular] => Butyrate [extracellular] + Pyruvate [cytoplasm]
   Genes: SLC16A1

162. Major Facilitator (Mfs) Tcdb:2.A.1.13.1
   2-Hydroxybutyrate [cytoplasm] + Butyrate [extracellular] => 2-Hydroxybutyrate [extracellular] + Butyrate [cytoplasm]
   Genes: SLC16A1

163. Major Facilitator (Mfs) Tcdb:2.A.1.13.1
   2-Oxoglutarate [extracellular] + Butyrate [cytoplasm] => 2-Oxoglutarate [cytoplasm] + Butyrate [extracellular]
   Genes: SLC16A1

164. Major Facilitator (Mfs) Tcdb:2.A.1.13.1
   Butyrate [extracellular] + All-Trans-Retinoate [cytoplasm] => Butyrate [cytoplasm] + All-Trans-Retinoate [extracellular]
   Genes: SLC16A1

165. Major Facilitator (Mfs) Tcdb:2.A.1.13.1
   Acetate [extracellular] + Butyrate [cytoplasm] => Acetate [cytoplasm] + Butyrate [extracellular]
   Genes: SLC16A1

166. Major Facilitator (Mfs) Tcdb:2.A.1.13.1
   (R)-3-Hydroxybutyrate [cytoplasm] + Butyrate [extracellular] => (R)-3-Hydroxybutyrate [extracellular] + Butyrate [cytoplasm]
   Genes: SLC16A1

167. (R)-3-Hydroxybutanoate Transport via H+ Symport
   (R)-3-Hydroxybutyrate [extracellular] + H+ [extracellular] => (R)-3-Hydroxybutyrate [cytoplasm] + H+ [cytoplasm]

168. Major Facilitator (Mfs) Tcdb:2.A.1.13.1
   (R)-3-Hydroxybutyrate [cytoplasm] + Pyruvate [extracellular] => (R)-3-Hydroxybutyrate [extracellular] + Pyruvate [cytoplasm]
   Genes: SLC16A1

169. Major Facilitator (Mfs) Tcdb:2.A.1.13.1
   2-Hydroxybutyrate [cytoplasm] + (R)-3-Hydroxybutyrate [extracellular] => 2-Hydroxybutyrate [extracellular] + (R)-3-Hydroxybutyrate [cytoplasm]
   Genes: SLC16A1

170. Major Facilitator (Mfs) Tcdb:2.A.1.13.1
   2-Oxoglutarate [extracellular] + (R)-3-Hydroxybutyrate [cytoplasm] => 2-Oxoglutarate [cytoplasm] + (R)-3-Hydroxybutyrate [extracellular]
   Genes: SLC16A1

171. Major Facilitator (Mfs) Tcdb:2.A.1.13.1
   Acetate [extracellular] + (R)-3-Hydroxybutyrate [cytoplasm] => Acetate [cytoplasm] + (R)-3-Hydroxybutyrate [extracellular]
   Genes: SLC16A1

172. Major Facilitator (Mfs) Tcdb:2.A.1.13.1
   (R)-3-Hydroxybutyrate [cytoplasm] + Formate [extracellular] => (R)-3-Hydroxybutyrate [extracellular] + Formate [cytoplasm]
   Genes: SLC16A1

173. Major Facilitator (Mfs) Tcdb:2.A.1.13.1
   (R)-3-Hydroxybutyrate [cytoplasm] + Propionate [extracellular] => (R)-3-Hydroxybutyrate [extracellular] + Propionate [cytoplasm]
   Genes: SLC16A1

174. Major Facilitator (Mfs) Tcdb:2.A.1.13.1
   2-Oxoglutarate [extracellular] + Propionate [cytoplasm] => 2-Oxoglutarate [cytoplasm] + Propionate [extracellular]
   Genes: SLC16A1

175. Major Facilitator (Mfs) Tcdb:2.A.1.13.1
   (S)-Lactate [cytoplasm] + Propionate [extracellular] => (S)-Lactate [extracellular] + Propionate [cytoplasm]
   Genes: SLC16A1

176. Transport of Prostaglandin A2, Lactate Antiport
   Prostaglandin-A2 [cytoplasm] + (S)-Lactate [extracellular] => Prostaglandin-A2 [extracellular] + (S)-Lactate [cytoplasm]

177. Major Facilitator (Mfs) Tcdb:2.A.1.13.1
   Acetate [extracellular] + (S)-Lactate [cytoplasm] => Acetate [cytoplasm] + (S)-Lactate [extracellular]
   Genes: SLC16A1

178. Transport of Prostaglandin J2, Lactate Antiport
   Prostaglandin J2 [cytoplasm] + (S)-Lactate [extracellular] => Prostaglandin J2 [extracellular] + (S)-Lactate [cytoplasm]

179. Transport of Prostaglandin E3, Lactate Antiport
   Prostaglandin-E3 [cytoplasm] + (S)-Lactate [extracellular] => Prostaglandin-E3 [extracellular] + (S)-Lactate [cytoplasm]

180. Transport of 15-Deoxy-Pgd2, Antiport with Lactate
   15-Deoxy-Pgd2 [cytoplasm] + (S)-Lactate [extracellular] => 15-Deoxy-Pgd2 [extracellular] + (S)-Lactate [cytoplasm]

181. L-Lactate Reversible Transport via Proton Symport
   H+ [extracellular] + (S)-Lactate [extracellular] => H+ [cytoplasm] + (S)-Lactate [cytoplasm]
   Genes: SLC16A7 or SLC16A8 or SLC16A1 or SLC16A3 or BSG

182. Major Facilitator (Mfs) Tcdb:2.A.1.13.1
   Acetoacetate [cytoplasm] + (S)-Lactate [extracellular] => Acetoacetate [extracellular] + (S)-Lactate [cytoplasm]
   Genes: SLC16A1

183. Major Facilitator (Mfs) Tcdb:2.A.1.13.1
   2-Hydroxybutyrate [cytoplasm] + (S)-Lactate [extracellular] => 2-Hydroxybutyrate [extracellular] + (S)-Lactate [cytoplasm]
   Genes: SLC16A1

184. Major Facilitator (Mfs) Tcdb:2.A.1.13.1
   Butyrate [cytoplasm] + (S)-Lactate [extracellular] => Butyrate [extracellular] + (S)-Lactate [cytoplasm]
   Genes: SLC16A1

185. Major Facilitator (Mfs) Tcdb:2.A.1.13.1
   (S)-Lactate [extracellular] + All-Trans-Retinoate [cytoplasm] => (S)-Lactate [cytoplasm] + All-Trans-Retinoate [extracellular]
   Genes: SLC16A1

186. Major Facilitator (Mfs) Tcdb:2.A.1.13.1
   Acetoacetate [cytoplasm] + All-Trans-Retinoate [extracellular] => Acetoacetate [extracellular] + All-Trans-Retinoate [cytoplasm]
   Genes: SLC16A1

187. Major Facilitator (Mfs) Tcdb:2.A.1.13.1
   Pyruvate [extracellular] + All-Trans-Retinoate [cytoplasm] => Pyruvate [cytoplasm] + All-Trans-Retinoate [extracellular]
   Genes: SLC16A1

188. Major Facilitator (Mfs) Tcdb:2.A.1.13.1
   2-Hydroxybutyrate [cytoplasm] + All-Trans-Retinoate [extracellular] => 2-Hydroxybutyrate [extracellular] + All-Trans-Retinoate [cytoplasm]
   Genes: SLC16A1

189. Major Facilitator (Mfs) Tcdb:2.A.1.13.1
   2-Oxoglutarate [extracellular] + All-Trans-Retinoate [cytoplasm] => 2-Oxoglutarate [cytoplasm] + All-Trans-Retinoate [extracellular]
   Genes: SLC16A1

190. Major Facilitator (Mfs) Tcdb:2.A.1.13.1
   (R)-3-Hydroxybutyrate [cytoplasm] + All-Trans-Retinoate [extracellular] => (R)-3-Hydroxybutyrate [extracellular] + All-Trans-Retinoate [cytoplasm]
   Genes: SLC16A1

191. Major Facilitator (Mfs) Tcdb:2.A.1.13.1
   Acetate [extracellular] + All-Trans-Retinoate [cytoplasm] => Acetate [cytoplasm] + All-Trans-Retinoate [extracellular]
   Genes: SLC16A1

192. Major Facilitator (Mfs) Tcdb:2.A.1.13.1
   Formate [extracellular] + All-Trans-Retinoate [cytoplasm] => Formate [cytoplasm] + All-Trans-Retinoate [extracellular]
   Genes: SLC16A1

193. Major Facilitator (Mfs) Tcdb:2.A.1.13.1
   Propionate [extracellular] + All-Trans-Retinoate [cytoplasm] => Propionate [cytoplasm] + All-Trans-Retinoate [extracellular]
   Genes: SLC16A1

194. Major Facilitator (Mfs) Tcdb:2.A.1.13.1
   Acetate [extracellular] + Propionate [cytoplasm] => Acetate [cytoplasm] + Propionate [extracellular]
   Genes: SLC16A1

195. Major Facilitator (Mfs) Tcdb:2.A.1.13.1
   Butyrate [cytoplasm] + Propionate [extracellular] => Butyrate [extracellular] + Propionate [cytoplasm]
   Genes: SLC16A1

196. Retinoic Acid Transport
   All-Trans-Retinoate [cytoplasm] => All-Trans-Retinoate [extracellular]

197. Major Facilitator (Mfs) Tcdb:2.A.1.13.1
   (R)-3-Hydroxybutyrate [cytoplasm] + (S)-Lactate [extracellular] => (R)-3-Hydroxybutyrate [extracellular] + (S)-Lactate [cytoplasm]
   Genes: SLC16A1

198. Major Facilitator (Mfs) Tcdb:2.A.1.13.1
   2-Hydroxybutyrate [cytoplasm] + 2-Oxoglutarate [extracellular] => 2-Hydroxybutyrate [extracellular] + 2-Oxoglutarate [cytoplasm]
   Genes: SLC16A1

199. Major Facilitator (Mfs) Tcdb:2.A.1.13.1
   Acetoacetate [cytoplasm] + 2-Oxoglutarate [extracellular] => Acetoacetate [extracellular] + 2-Oxoglutarate [cytoplasm]
   Genes: SLC16A1

200. Transport of 5-S-Cysteinyldopa
   5-S-Cysteinyldopa [cytoplasm] => 5-S-Cysteinyldopa [extracellular]

201. Active Transport of 8-Dehydrocholesterol
   8-Dehydrocholesterol [cytoplasm] + ATP [cytoplasm] + H2O [cytoplasm] => 8-Dehydrocholesterol [extracellular] + ADP [cytoplasm] + H+ [cytoplasm] + Orthophosphate [cytoplasm]

202. Transport of 8-Dehydrocholesterol, Diffusion
   8-Dehydrocholesterol [cytoplasm] => 8-Dehydrocholesterol [extracellular]

203. Transport of HomocysteineThiolactone
   Homocysteine Thiolactone [cytoplasm] => Homocysteine Thiolactone [extracellular]

204. Transport (ATP-Dependent) into Extracellular Space, EC 3.6.3.44
   11-Dehydrothromboxane B2 [cytoplasm] + ATP [cytoplasm] + H2O [cytoplasm] => 11-Dehydrothromboxane B2 [extracellular] + ADP [cytoplasm] + H+ [cytoplasm] + Orthophosphate [cytoplasm]
   Genes: ABCC4 or ABCC1

205. Transport of 9-Cis-Retinoate
   9-Cis-Retinoate [cytoplasm] => 9-Cis-Retinoate [extracellular]

206. Transport (ATP-Dependent) into Extracellular Space, EC 3.6.3.44
   4-Hydroxy-2-Nonenal [cytoplasm] + ATP [cytoplasm] + H2O [cytoplasm] => 4-Hydroxy-2-Nonenal [extracellular] + ADP [cytoplasm] + H+ [cytoplasm] + Orthophosphate [cytoplasm]
   Genes: ABCC1

207. Transport for Beta-Hydroxy-Beta-Methylbutyrate
   Beta-Hydroxy-Beta-Methylbutyrate [cytoplasm] => Beta-Hydroxy-Beta-Methylbutyrate [extracellular]

208. Transport (ATP-Dependent) into Extracellular Space
   9,10-Hydroxyoctadec-12(Z)-Enoate [cytoplasm] + ATP [cytoplasm] + H2O [cytoplasm] => 9,10-Hydroxyoctadec-12(Z)-Enoate [extracellular] + ADP [cytoplasm] + H+ [cytoplasm] + Orthophosphate [cytoplasm]